Cardiolipin Biosynthesis CL(16:0/18:3(9Z,12Z,15Z)/20:4(5Z,8Z,11Z,14Z)/22:0) (SMP0098615, PW099638)

Organism: Drosophila melanogaster
Category: Metabolite Pathway / Metabolic

Description:
Cardiolipin (CL) is an important component of the inner mitochondrial membrane where it constitutes about 20% of the total lipid composition. It is essential for the optimal function of numerous enzymes that are involved in mitochondrial energy metabolism (Wikipedia). Cardiolipin biosynthesis occurs mainly in the mitochondria, but there also exists an alternative synthesis route for CDP-diacylglycerol that takes place in the endoplasmic reticulum. This second route may supplement this pathway. All membrane-localized enzymes are coloured dark green in the image. First, dihydroxyacetone phosphate (or glycerone phosphate) from glycolysis is used by the cytosolic enzyme glycerol-3-phosphate dehydrogenase [NAD(+)] to synthesize sn-glycerol 3-phosphate. Second, the mitochondrial outer membrane enzyme glycerol-3-phosphate acyltransferase esterifies an acyl-group to the sn-1 position of sn-glycerol 3-phosphate to form 1-acyl-sn-glycerol 3-phosphate (lysophosphatidic acid or LPA). Third, the enzyme 1-acyl-sn-glycerol-3-phosphate acyltransferase converts LPA into phosphatidic acid (PA or 1,2-diacyl-sn-glycerol 3-phosphate) by esterifying an acyl-group to the sn-2 position of the glycerol backbone. PA is then transferred to the inner mitochondrial membrane to continue cardiolipin synthesis. Fourth, magnesium-dependent phosphatidate cytidylyltransferase catalyzes the conversion of PA into CDP-diacylglycerol. Fifth, CDP-diacylglycerol--glycerol-3-phosphate 3-phosphatidyltransferase synthesizes phosphatidylglycerophosphate (PGP). Sixth, phosphatidylglycerophosphatase and protein-tyrosine phosphatase dephosphorylates PGP to form phosphatidylglycerol (PG). Last, cardiolipin synthase catalyzes the synthesis of cardiolipin by transferring a phosphatidyl group from a second CDP-diacylglycerol to PG. It requires a divalent metal cation cofactor.

Steps:
1. NADH + Dihydroxyacetone phosphate + Hydrogen Ion => NAD + Glycerol 3-phosphate; catalyst: Glycerol-3-phosphate dehydrogenase [NAD(+)], cytoplasmic (Gpdh)
2. Palmityl-CoA + Glycerol 3-phosphate => Coenzyme A + LPA(16:0/0:0); catalyst: BcDNA.GH07066 (mino)
3. alpha-Linolenoyl-CoA + LPA(16:0/0:0) => Coenzyme A + PA(16:0/18:3(9Z,12Z,15Z)); catalyst: 1-acyl-sn-glycerol-3-phosphate acyltransferase (Agpat1)
4. Transport: PA(16:0/18:3(9Z,12Z,15Z)) [Mitochondrial Outer Membrane] => PA(16:0/18:3(9Z,12Z,15Z)) [Mitochondrial Inner Membrane]
5. PA(16:0/18:3(9Z,12Z,15Z)) + Cytidine triphosphate => CDP-DG(16:0/18:3(9Z,12Z,15Z)) + Pyrophosphate; catalyst: Phosphatidate cytidylyltransferase (CdsA-RA); EC 2.7.7.41
6. CDP-DG(16:0/18:3(9Z,12Z,15Z)) + Glycerol 3-phosphate => Cytidine monophosphate + PGP(16:0/18:3(9Z,12Z,15Z)); catalyst: CDP-diacylglycerol--glycerol-3-phosphate 3-phosphatidyltransferase (PL D); EC 2.7.8.5
7. Water + PGP(16:0/18:3(9Z,12Z,15Z)) => PG(16:0/18:3(9Z,12Z,15Z)) + Phosphate; catalyst: Phosphatidylglycerophosphatase and protein-tyrosine phosphatase 1 (PTPMT1)
8. CDP-DG(20:4(5Z,8Z,11Z,14Z)/22:0) + PG(16:0/18:3(9Z,12Z,15Z)) => CL(16:0/18:3(9Z,12Z,15Z)/20:4(5Z,8Z,11Z,14Z)/22:0) + Cytidine monophosphate; catalyst: Probable cardiolipin synthase (CMP-forming) (CLS)

Linked pathways:
Glycolysis via Dihydroxyacetone phosphate

Proteins:
Phosphatidate cytidylyltransferase (CdsA-RA, B6IDT4); BcDNA.GH07066 (mino, Q9Y137); 1-acyl-sn-glycerol-3-phosphate acyltransferase (Agpat1, Q9VYJ4); Glycerol-3-phosphate dehydrogenase [NAD(+)], cytoplasmic (Gpdh, Q9VML0); CDP-diacylglycerol--glycerol-3-phosphate 3-phosphatidyltransferase (PL D, Q9VE36); Phosphatidylglycerophosphatase and protein-tyrosine phosphatase 1 (PTPMT1, Q9VCI6); Probable cardiolipin synthase (CMP-forming) (CLS, Q9VBN4)

Metabolites:
CDP-DG(16:0/18:3(9Z,12Z,15Z)); CDP-DG(20:4(5Z,8Z,11Z,14Z)/22:0); CL(16:0/18:3(9Z,12Z,15Z)/20:4(5Z,8Z,11Z,14Z)/22:0); Coenzyme A; Cytidine monophosphate; Cytidine triphosphate; Dihydroxyacetone phosphate; Glycerol 3-phosphate; Hydrogen Ion; LPA(16:0/0:0); NAD; NADH; PA(16:0/18:3(9Z,12Z,15Z)); PG(16:0/18:3(9Z,12Z,15Z)); PGP(16:0/18:3(9Z,12Z,15Z)); Palmityl-CoA; Phosphate; Pyrophosphate; Water; alpha-Linolenoyl-CoA

References:
PMID 21676256, PMID 22409430, PMID 21985965, PMID 10731132, PMID 12537568, PMID 12537572